Propanoate metabolism in Streptococcus pneumoniae (strain P1031)
Subsystem of Path2Models BMID000000140475, a genome-scale metabolic model of Streptococcus pneumoniae (strain P1031). It holds 6 reactions and 9 genes.
The model assigns no subsystems; reactions are grouped by the KEGG pathway of their KEGG reaction, so a group may be only a fragment of its pathway. Arrows are two-way because the pipeline did not curate directions.

1. Acetyl-CoA:carbon-dioxide ligase (ADP-forming) (MNXR358_i), EC 6.4.1.2
   H(+) + malonyl-CoA(5-) + ADP + phosphate ⇌ acetyl-CoA(4-) + ATP + bicarbonate  (intracellular)
   Genes: SPP_0454 or SPP_0456 or SPP_0457 or SPP_0458

2. ATP:propanoate phosphotransferase (MNXR4375_i), EC 2.7.2.1, 2.7.2.15
   ATP + propionate ⇌ propanoyl phosphate + ADP  (intracellular)
   Genes: SPP_2080

3. propanoyl-CoA:phosphate propanoyltransferase (MNXR4501_i), EC 2.3.1.8, 2.3.1.n10
   CoA + propanoyl phosphate ⇌ propionyl-CoA(4-) + phosphate  (intracellular)
   Genes: SPP_1105

4. propanoyl-CoA:formate C-propanoyltransferase (MNXR3938_i), EC 2.3.1.54
   formate + propionyl-CoA(4-) ⇌ CoA + 2-oxobutanoate  (intracellular)
   Genes: SPP_0303 or SPP_0493

5. 2-Hydroxybutyrate:NAD+ oxidoreductase (MNXR96_i), EC 1.1.1.27
   H(+) + NADH(2-) + 2-oxobutanoate ⇌ 2-hydroxybutyrate + NAD(+)  (intracellular)
   Genes: SPP_1258

6. Propane-1,3-diol:NAD+ 1-oxidoreductase (MNXR15038_i), EC 1.1.1.1, 1.1.1.202
   H(+) + NADH(2-) + propanal ⇌ propan-1-ol + NAD(+)  (intracellular)

Genes: SPP_0454, SPP_0456, SPP_0457, SPP_0458, SPP_1105, SPP_0303, SPP_0493, SPP_2080, SPP_1258